A KEGG organism pathway
Organism: Serratia sp. JSRIV001 (Prokaryotes > Bacteria > Enterobacteria > Serratia)
Derived from the reference map by orthology, which does not show that the pathway is active here.
Only part of this genome's gene assignments is listed here.

## Genes
  sbcB (KGP17_17330): exodeoxyribonuclease I [K01141; EC 3.1.11.1]
  dnaE (KGP17_21025): DNA polymerase III subunit alpha [K02337; EC 2.7.7.7]
  dnaN (KGP17_00010): DNA polymerase III subunit beta [K02338; EC 2.7.7.7]
  holB (KGP17_10730): DNA polymerase III subunit delta' [K02341; EC 2.7.7.7]
  dnaQ (KGP17_05070): DNA polymerase III subunit epsilon [K02342; EC 2.7.7.7]
  dnaX (KGP17_06385): DNA polymerase III subunit gamma/tau [K02343; EC 2.7.7.7]
  KGP17_15490: DNA polymerase III subunit theta [K02345; EC 2.7.7.7]
  mutS (KGP17_04410): DNA mismatch repair protein MutS [K03555]
  mutL (KGP17_01925): DNA mismatch repair protein MutL [K03572]
  mutH (KGP17_21315): DNA mismatch repair protein MutH [K03573]
  xseA (KGP17_19895): exodeoxyribonuclease VII large subunit [K03601; EC 3.1.11.6]
  xseB (KGP17_06105): exodeoxyribonuclease VII small subunit [K03602; EC 3.1.11.6]
  dam (KGP17_25485): DNA adenine methylase [K06223; EC 2.1.1.72]
  recJ (KGP17_21590): single-stranded-DNA-specific exonuclease [K07462; EC 3.1.-.-]
  exoX (KGP17_15505): exodeoxyribonuclease X [K10857; EC 3.1.11.-]

The pathway described above: Mismatch repair - Serratia sp. JSRIV001
KEGG pathway serv03430
Class: Genetic Information Processing > Replication and repair
